filtered-Reactions.tbl (DriesClose/Validation-PaRMMoSaHN): ethanol degradation III
Organism: an organism or community that the file does not name
25 reactions and 2 genes.

1. 2,5-dioxopentanoate:NADP+ 5-oxidoreductase, EC 1.2.1.3, 1.1.1.70
   H2O + NADP + 2,5-Dioxopentanoate <=> 2 H+ + 2-Oxoglutarate + NADPH  (cytosol)
   Genes: KMAKEL_18435 or KMAKEL_18440

2. Acetaldehyde:NAD+ oxidoreductase, EC 1.2.1.3, 1.1.1.70
   H2O + NAD + Acetaldehyde => 2 H+ + NADH + Acetate  (cytosol)
   Genes: KMAKEL_18435 or KMAKEL_18440

3. 3-aminopropanal:NAD+ oxidoreductase, EC 1.2.1.3, 1.1.1.70
   2 H+ + NADH + beta-Alanine <=> H2O + NAD + 3-Aminopropanal  (cytosol)
   Genes: KMAKEL_18435 or KMAKEL_18440

4. D-Glyceraldehyde:NAD+ oxidoreductase, EC 1.2.1.3, 1.1.1.70
   H2O + NAD + D-Glyceraldehyde => 2 H+ + NADH + Glycerate  (cytosol)
   Genes: KMAKEL_18435 or KMAKEL_18440

5. 4-Aminobutyraldehyde:NAD+ oxidoreductase, EC 1.2.1.3, 1.1.1.70
   H2O + NADP + 4-Aminobutanal => 2 H+ + NADPH + GABA  (cytosol)
   Genes: KMAKEL_18435 or KMAKEL_18440

6. 4-aminobutanal:NAD+ 1-oxidoreductase, EC 1.2.1.3, 1.1.1.70
   H2O + NAD + 4-Aminobutanal => 2 H+ + NADH + GABA  (cytosol)
   Genes: KMAKEL_18435 or KMAKEL_18440

7. Indole-3-acetaldehyde:NAD+ oxidoreductase, EC 1.2.1.3, 1.1.1.70
   H2O + NAD + Indoleacetaldehyde <=> 2 H+ + NADH + Indoleacetate  (cytosol)
   Genes: KMAKEL_18435 or KMAKEL_18440

8. 2-Propyn-1-al:NAD+ oxidoreductase, EC 1.2.1.3, 1.1.1.70
   H2O + NAD + 2-Propyn-1-al <=> 2 H+ + NADH + Propynoate  (cytosol)
   Genes: KMAKEL_18435 or KMAKEL_18440

9. D-Glucuronolactone:NAD+ oxidoreductase, EC 1.2.1.3, 1.1.1.70
   2 H2O + NAD + Glucurone => 3 H+ + NADH + D-Glucarate  (cytosol)
   Genes: KMAKEL_18435 or KMAKEL_18440

10. 4-Trimethylammoniobutanal:NAD+ 1-oxidoreductase, EC 1.2.1.3, 1.1.1.70
   H2O + NAD + 4-Trimethylammoniobutanal <=> 2 H+ + NADH + gamma-butyrobetaine  (cytosol)
   Genes: KMAKEL_18435 or KMAKEL_18440

11. 3,4-Dihydroxyphenylacetaldehyde:NAD+ oxidoreductase, EC 1.2.1.3, 1.1.1.70
   H2O + NAD + Protocatechuatealdehyde <=> 2 H+ + NADH + Homoprotocatechuate  (cytosol)
   Genes: KMAKEL_18435 or KMAKEL_18440

12. (S)-Methylmalonate semialdehyde:NAD+ oxidoreductase, EC 1.2.1.3, 1.1.1.70
   H2O + NAD + 3-Oxo-2-methylpropanoate <=> 2 H+ + NADH + Methylmalonate  (cytosol)
   Genes: KMAKEL_18435 or KMAKEL_18440

13. Imidazole acetaldehyde:NAD+ oxidoreductase, EC 1.2.1.3, 1.1.1.70
   H2O + NAD + Imidazole acetaldehyde <=> 2 H+ + NADH + 4-Imidazoleacetate  (cytosol)
   Genes: KMAKEL_18435 or KMAKEL_18440

14. 3alpha,7alpha-Dihydroxy-5beta-cholestan-26-al:NAD+ oxidoreductase, EC 1.2.1.3, 1.1.1.70
   H2O + NAD + 3alpha,7alpha-Dihydroxy-5beta-cholestan-26-al <=> 2 H+ + NADH + 3alpha,7alpha-Dihydroxy-5beta-cholestanate  (cytosol)
   Genes: KMAKEL_18435 or KMAKEL_18440

15. 3,4-Dihydroxymandelaldehyde:NAD+ oxidoreductase, EC 1.2.1.3, 1.1.1.70
   H2O + NAD + 3,4-Dihydroxymandelaldehyde <=> 2 H+ + NADH + Dihydroxymandelic acid  (cytosol)
   Genes: KMAKEL_18435 or KMAKEL_18440

16. 3-Methoxy-4-hydroxyphenylglycolaldehyde:NAD+ oxidoreductase, EC 1.2.1.3, 1.1.1.70
   H2O + NAD + 3-Methoxy-4-hydroxyphenylglycolaldehyde <=> 2 H+ + NADH + Vanillylmandelic acid  (cytosol)
   Genes: KMAKEL_18435 or KMAKEL_18440

17. 5-Hydroxyindoleacetaldehyde:NAD+ oxidoreductase, EC 1.2.1.3, 1.1.1.70
   H2O + NAD + 5-Hydroxyindoleacetaldehyde <=> 2 H+ + NADH + 5-Hydroxyindoleacetate  (cytosol)
   Genes: KMAKEL_18435 or KMAKEL_18440

18. N4-Acetylaminobutanal:NAD+ oxidoreductase, EC 1.2.1.3, 1.1.1.70
   H2O + NAD + N4-Acetylaminobutanal <=> 2 H+ + NADH + 4-Acetamidobutanoate  (cytosol)
   Genes: KMAKEL_18435 or KMAKEL_18440

19. Chloroacetaldehyde:NAD+ oxidoreductase, EC 1.2.1.3, 1.1.1.70
   H2O + NAD + 2-Chloroethanal <=> 2 H+ + NADH + Chloroacetic acid  (cytosol)
   Genes: KMAKEL_18435 or KMAKEL_18440

20. Aldehyde:NAD+ oxidoreductase, EC 1.2.1.3, 1.1.1.70
   H2O + NAD + Perillaldehyde <=> 2 H+ + NADH + Perillic acid  (cytosol)
   Genes: KMAKEL_18435 or KMAKEL_18440

21. 1-octanal dehydrogenase (NAD+), EC 1.2.1.3, 1.1.1.70
   H2O + NAD + octanal <=> 2 H+ + NADH + octanoate  (cytosol)
   Genes: KMAKEL_18435 or KMAKEL_18440

22. fatty aldehyde dehydrogenase, EC 1.2.1.3, 1.1.1.70
   H2O + NAD + 1-Octanal <=> 2 H+ + NADH + octanoate  (cytosol)
   Genes: KMAKEL_18435 or KMAKEL_18440

23. aldehyde dehydrogenase, putative / antiquitin, putative, EC 1.2.1.3, 1.1.1.70
   H2O + NADP + Acetaldehyde => 2 H+ + NADPH + Acetate  (cytosol)
   Genes: KMAKEL_18435 or KMAKEL_18440

24. 3-Butyn-1-al:NAD+ oxidoreductase, EC 1.2.1.3, 1.1.1.70
   H2O + NAD + 3-Butyn-1-al <=> 2 H+ + NADH + 3-Butynoate  (cytosol)
   Genes: KMAKEL_18435 or KMAKEL_18440

25. ALDEHYDE DEHYDROGENASE, EC 1.2.1.3, 1.1.1.70
   H2O + NAD + 2-Oxopropanal => Pyruvate + 2 H+ + NADH  (cytosol)
   Genes: KMAKEL_18435 or KMAKEL_18440